# Nitrogen cycle - Cobetia sp. D5
KEGG pathway cobd01310
Organism: Cobetia sp. D5 (Prokaryotes > Bacteria > other Gammaproteobacteria > Cobetia)
Genes are placed on KEGG's reference pathway by orthology. The organism may not use every step.
Only part of this genome's gene assignments is listed here.
Class: Pathway map

[Reactions]
Nitrite => Ammonia. Ammonia + 3 NAD+ + 2 H2O <=> Nitrite + 3 NADH + 3 H+ (R00787, EC 1.7.1.15). Catalysed by nitrite reductase (NADH) large subunit: nirB (U0O11_15125); nitrite reductase (NADH) small subunit: nirD (U0O11_15130).
